Sphingoglycolipid metabolism in Saccharomyces cerevisiae S288C
Subsystem of Model Exported from COBRA Toolbox (hongzhonglu/yeast_GEM_multi_omics_analysis), a genome-scale metabolic model of Saccharomyces cerevisiae S288C. It holds 3 reactions and 2 genes.

1. IPC synthase (PI (1-16:1, 2-18:1) ceramide-1 (C24)) (r_3433)
   ceramide-1 (C24) + 1-phosphatidyl-1D-myo-inositol (1-16:1, 2-18:1) → inositol-P-ceramide A (C24) + diglyceride (1-16:1, 2-18:1)  (cytoplasm)
   Genes: KEI1 and AUR1

2. IPC synthase (PI (1-16:0, 2-16:1) ceramide-1 (C26)) (r_3436)
   ceramide-1 (C26) + 1-phosphatidyl-1D-myo-inositol (1-16:0, 2-16:1) → inositol-P-ceramide A (C26) + diglyceride (1-16:0, 2-16:1)  (cytoplasm)
   Genes: KEI1 and AUR1

3. IPC synthase (PI (1-18:1, 2-18:1) ceramide-3 (C26)) (r_3491)
   ceramide-3 (C26) + 1-phosphatidyl-1D-myo-inositol (1-18:1, 2-18:1) → inositol-P-ceramide C (C26) + diglyceride (1-18:1, 2-18:1)  (cytoplasm)
   Genes: KEI1 and AUR1